KBase model GCF_001698145.1: Fructose and mannose metabolism
Organism: Leuconostoc lactis
3 reactions and 3 genes.
The model file names no subsystems; reactions are grouped by the subsystem or pathway that their identifiers have in BiGG, VMH, KEGG or MetaCyc, so a group may be only a fragment of its pathway.

1. ATP:D-fructose-1-phosphate 6-phosphotransferase (rxn01492_c0), EC 2.7.1.56
   ATP + D-fructose-1-phosphate ⇌ ADP + H+ + D-fructose-1,6-bisphosphate  (cytosol)
   Genes: BCR17_RS06520

2. D-Fructose 1-phosphate D-glyceraldehyde-3-phosphate-lyase (rxn01870_c0), EC 4.1.2.13
   D-fructose-1-phosphate ⇌ Glycerone-phosphate + D-Glyceraldehyde  (cytosol)
   Genes: BCR17_RS06980

3. D-Glucitol:NAD+ 2-oxidoreductase (rxn00634_c0), EC 1.1.1.124, 1.1.1.138, 1.1.1.14
   NAD + Sorbitol ⇌ NADH + H+ + D-Fructose  (cytosol)
   Genes: BCR17_RS02380

Genes: BCR17_RS06520, BCR17_RS06980, BCR17_RS02380